blankName (saracardoso/Metabolic_Models): Drug metabolism (part 1 of 4)
Organism: Homo sapiens
572 reactions and 55 genes.

1. uptake of 1-OH-midazolam-glucuronide into hepatocytes
   1'-OH-midazolam-glucuronide [extracellular] -> 1'-OH-midazolam-glucuronide [cytosol]
   Evidence: PMID 17498391 Closed in the default model.

2. beta oxidation of 3-S-hydroxy-pravastatin-CoA to tatranor-CoA derivative in hepatocytes, mitochondria, EC 1.3.99.-, 4.2.1.17, 1.1.1.211, 2.3.1.16
   2 CoA + 2 FAD + 2 H2O + 2 NAD+ + 3'-S-hydroxy-pravastatin-CoA -> 2 acetyl-CoA + 2 FADH2 + 2 H+ + 2 NADH + O2 + 3'-S-hydroxy-pravastatin-tetranor-CoA  (mitochondria)
   Genes: ACADVL or HADHA or HADHB
   Evidence: PMID 1680649

3. 3HPVSTETCOAitm
   3'-S-hydroxy-pravastatin-tetranor-CoA [mitochondria] <-> 3'-S-hydroxy-pravastatin-tetranor-CoA [cytosol]

4. 3HPVSTEThc
   H2O + 3'-S-hydroxy-pravastatin-tetranor-CoA -> CoA + H+ + 3'-S-hydroxy-pravastatin-tetranor  (cytosol)

5. efflux of 3-S-hydroxy-pravastatin-tetranor into bile
   ATP [cytosol] + H2O [cytosol] + 3'-S-hydroxy-pravastatin-tetranor [cytosol] -> ADP [cytosol] + H+ [cytosol] + Pi [cytosol] + 3'-S-hydroxy-pravastatin-tetranor [extracellular]
   Genes: ABCC2 or ABCB11 or ABCG2
   Evidence: PMID 16714062, 17177112 Closed in the default model.

6. exit of 3-S-hydroxy-pravastatin-tetranor into hepatic vein
   3'-S-hydroxy-pravastatin-tetranor [cytosol] <-> 3'-S-hydroxy-pravastatin-tetranor [extracellular]
   Evidence: PMID 1680649, 11192473, 9804052, 16714062, 18563955

7. formation of 3-methoxy-acetaminophen in hepatocytes
   SAM + 3-hydroxy-acetaminophen -> H+ + SAH + 3-methoxy-acetaminophen  (cytosol)
   Evidence: PMID 6705983, 3936286, 12418493 Closed in the default model.

8. sulphation of 3-methoxy-acetaminophen in hepatocytes
   PAPS + SAH + 3-methoxy-acetaminophen -> PAP + SAM + sulphate-conjugate-3-methoxy-acetaminophen  (cytosol)
   Evidence: PMID 1026559, 11215692 Closed in the default model.

9. efflux of sulphate-conjugate-3-methoxy-acetaminophen into hepatic vein
   ATP [cytosol] + H2O [cytosol] + sulphate-conjugate-3-methoxy-acetaminophen [cytosol] -> ADP [cytosol] + H+ [cytosol] + Pi [cytosol] + sulphate-conjugate-3-methoxy-acetaminophen [extracellular]
   Evidence: PMID 1026559, 11215692 Closed in the default model.

10. 3MEACMPitr
   3-methoxy-acetaminophen [cytosol] -> 3-methoxy-acetaminophen [endoplasmic reticulum] Closed in the default model.

11. glucuronidation of 3-methoxy-acetaminophen in hepatocytes, EC 2.4.1.17
   SAH + UDP-glucuronate + 3-methoxy-acetaminophen -> SAM + UDP + glucuronide-conjugate of 3-methoxy-acetaminophen  (endoplasmic reticulum)
   Genes: UGT1A6 or UGT1A9 or UGT1A1
   Evidence: PMID 1026559, 11215692 Closed in the default model.

12. efflux of 3-OH-acetaminophen into hepatic vein
   ATP [cytosol] + H2O [cytosol] + 3-hydroxy-acetaminophen [cytosol] -> ADP [cytosol] + H+ [cytosol] + Pi [cytosol] + 3-hydroxy-acetaminophen [extracellular]
   Evidence: PMID 1026559, 11215692 Closed in the default model.

13. oxidation of 3-alpha-iso-pravastatin to 5,6-epoxy-3-alpha-iso-pravastatin in hepatocytes, EC 1.14.13.-
   H+ + NADPH + O2 + 3-alpha-iso-pravastatin -> H2O + NADP+ + 5,6-epoxy-3-alpha-iso-pravastatin  (endoplasmic reticulum)
   Genes: CYP3A4
   Evidence: PMID 9929499, 1680649, 9804052, 11192474 Closed in the default model.

14. 56EPPVSitr
   5,6-epoxy-3-alpha-iso-pravastatin [endoplasmic reticulum] -> 5,6-epoxy-3-alpha-iso-pravastatin [cytosol] Closed in the default model.

15. efflux of 5,6-epoxy-3-alpha-iso-pravastatin into bile
   ATP [cytosol] + H2O [cytosol] + 5,6-epoxy-3-alpha-iso-pravastatin [cytosol] -> ADP [cytosol] + H+ [cytosol] + Pi [cytosol] + 5,6-epoxy-3-alpha-iso-pravastatin [extracellular]
   Genes: ABCC2 or ABCB11 or ABCG2
   Evidence: PMID 16714062, 17177112 Closed in the default model.

16. exit of 5,6-epoxy-3-alpha-iso-pravastatin into hepatic vein
   5,6-epoxy-3-alpha-iso-pravastatin [cytosol] -> 5,6-epoxy-3-alpha-iso-pravastatin [extracellular]
   Evidence: PMID 1680649, 11192473, 9804052, 16714062, 18563955 Closed in the default model.

17. exit of 5-hydroxy-fluvastatin-glucuronide into hepatic vein for excretion in urine
   5-hydroxy-fluvastatin-glucuronide [cytosol] -> 5-hydroxy-fluvastatin-glucuronide [extracellular]
   Evidence: PMID 8104114, 11368292 Closed in the default model.

18. conversion of 6-beta-carboxy simvastatin lactone to acid form, EC 3.1.1.2
   H2O + 6'-beta-carboxy-simvastatin-lactone form -> H+ + 6'-beta-carboxy-simvastatin-acid form  (cytosol)
   Genes: PON3
   Evidence: PMID 1976071, 9321523 Closed in the default model.

19. efflux of 6-beta-carboxy-simvastatin-acid form into bile
   ATP [cytosol] + H2O [cytosol] + 6'-beta-carboxy-simvastatin-acid form [cytosol] -> ADP [cytosol] + H+ [cytosol] + Pi [cytosol] + 6'-beta-carboxy-simvastatin-acid form [extracellular] Closed in the default model.

20. uptake of 6-beta-hydroxy-lovastatin by hepatocytes
   6'-beta-hydroxy-lovastatin lactone form [extracellular] -> 6'-beta-hydroxy-lovastatin lactone form [cytosol]
   Evidence: PMID 16714062, 19785645 Closed in the default model.

21. conversion of lactone form of 6-beta-hydroxy-lovastatin to acid form, EC 3.1.1.2
   H2O + 6'-beta-hydroxy-lovastatin lactone form -> H+ + 6'-beta-hydroxy-lovastatin-acid form  (cytosol)
   Genes: PON3
   Evidence: PMID 7905377 Closed in the default model.

22. acid catalyzed rearrangement of 6-beta-hydroxy-lovastatin-acid form
   6'-beta-hydroxy-lovastatin-acid form -> 3'-hydroxy-iso-delta-4',5'-hydroxy acid form of lovastatin  (cytosol)
   Evidence: PMID 7905377 Closed in the default model.

23. release of 3-hydroxy-iso-delta-4,5-hydroxy acid form of lovastatin into bile
   ATP [cytosol] + H2O [cytosol] + 3'-hydroxy-iso-delta-4',5'-hydroxy acid form of lovastatin [cytosol] -> ADP [cytosol] + H+ [cytosol] + Pi [cytosol] + 3'-hydroxy-iso-delta-4',5'-hydroxy acid form of lovastatin [extracellular]
   Genes: ABCB1 Closed in the default model.

24. conversion of 6-beta-hydroxy-methyl simvastatin lactone to acid form, EC 3.1.1.2
   H2O + 6'-beta-hydroxy-methyl-simvastatin-lactone form -> H+ + 6'-beta-hydroxy-methyl-simvastatin-acid form  (cytosol)
   Genes: PON3
   Evidence: PMID 1976071, 9321523 Closed in the default model.

25. efflux of 6-beta-hydroxy-methyl-simvastatin-acid into bile
   ATP [cytosol] + H2O [cytosol] + 6'-beta-hydroxy-methyl-simvastatin-acid form [cytosol] -> ADP [cytosol] + H+ [cytosol] + Pi [cytosol] + 6'-beta-hydroxy-methyl-simvastatin-acid form [extracellular] Closed in the default model.

26. uptake of 6-exomethylene-lovastatin by hepatocytes
   6'-exomethylene-lovastatin lactone form [extracellular] -> 6'-exomethylene-lovastatin lactone form [cytosol]
   Evidence: PMID 16714062, 19785645 Closed in the default model.

27. conversion of lactone form of 6-exomethylene-lovastatin to acid form, EC 3.1.1.2
   H2O + 6'-exomethylene-lovastatin lactone form -> H+ + 6'-exomethylene-lovastatin-acid form  (cytosol)
   Genes: PON3
   Evidence: PMID 9929499, 15772423, 1929403 Closed in the default model.

28. release of 6-exomethylene-lovastatin-acid form into bile
   ATP [cytosol] + H2O [cytosol] + 6'-exomethylene-lovastatin-acid form [cytosol] -> ADP [cytosol] + H+ [cytosol] + Pi [cytosol] + 6'-exomethylene-lovastatin-acid form [extracellular]
   Genes: ABCB1 Closed in the default model.

29. exit of 6-hydroxy-fluvastatin-glucuronide into hepatic vein for excretion in urine
   6-hydroxy-fluvastatin-glucuronide [cytosol] -> 6-hydroxy-fluvastatin-glucuronide [extracellular]
   Evidence: PMID 8104114, 11368292 Closed in the default model.

30. efflux of 6-hydroxy-fluvastatin into bile for excretion into faeces
   ATP [cytosol] + H2O [cytosol] + 6-hydroxy-fluvastatin [cytosol] -> ADP [cytosol] + H+ [cytosol] + Pi [cytosol] + 6-hydroxy-fluvastatin [extracellular] Closed in the default model.

31. oxidation of 3-alpha-iso-pravastatin to 7-hydroxy-3-alpha-iso-pravastatin in hepatocytes, EC 1.14.13.-
   H+ + NADPH + O2 + 3-alpha-iso-pravastatin -> H2O + NADP+ + 7-hydroxy-3-alpha-iso-pravastatin  (endoplasmic reticulum)
   Genes: CYP3A4
   Evidence: PMID 9929499, 1680649, 9804052, 11192474 Closed in the default model.

32. 7HPVSitr
   7-hydroxy-3-alpha-iso-pravastatin [endoplasmic reticulum] -> 7-hydroxy-3-alpha-iso-pravastatin [cytosol] Closed in the default model.

33. efflux of 7-hydroxy-3-alpha-iso-pravastatin into bile
   ATP [cytosol] + H2O [cytosol] + 7-hydroxy-3-alpha-iso-pravastatin [cytosol] -> ADP [cytosol] + H+ [cytosol] + Pi [cytosol] + 7-hydroxy-3-alpha-iso-pravastatin [extracellular]
   Genes: ABCC2 or ABCB11 or ABCG2
   Evidence: PMID 16714062, 17177112 Closed in the default model.

34. exit of 7-hydroxy-3-alpha-iso-pravastatin into hepatic vein
   7-hydroxy-3-alpha-iso-pravastatin [cytosol] -> 7-hydroxy-3-alpha-iso-pravastatin [extracellular]
   Evidence: PMID 1680649, 11192473, 9804052, 16714062, 18563955 Closed in the default model.

35. uptake of allopurinol by the enterocytes
   H+ [extracellular] + allopurinol [extracellular] -> H+ [cytosol] + allopurinol [cytosol]
   Genes: SLC28A3
   Evidence: PMID 17655371 Closed in the default model.

36. oxidation of allopurinol to oxypurinol in hepatocytes, EC 1.17.3.2, 1.2.3.1
   H2O + O2 + allopurinol -> H2O2 + oxypurinol  (cytosol)
   Genes: AOX1 or XDH
   Evidence: PMID 17655371

37. conjugation of oxypurinol to oxypurinol-1-riboside
   oxypurinol + udp-ribose -> H+ + UDP + oxypurinol-1-riboside  (cytosol)
   Evidence: PMID 17655371 Closed in the default model.

38. release of oxypurinol-1-riboside into hepatic vein
   oxypurinol-1-riboside [cytosol] -> oxypurinol-1-riboside [extracellular]
   Evidence: PMID 17655371 Closed in the default model.

39. conjugation of oxypurinol to oxypurinol-7-riboside
   oxypurinol + udp-ribose -> H+ + UDP + oxypurinol-7-riboside  (cytosol)
   Evidence: PMID 17655371 Closed in the default model.

40. release of oxypurinol-7-riboside into hepatic vein
   oxypurinol-7-riboside [cytosol] -> oxypurinol-7-riboside [extracellular]
   Evidence: PMID 17655371 Closed in the default model.

41. release of oxypurinol into portal blood
   H+ [cytosol] + oxypurinol [cytosol] <-> H+ [extracellular] + oxypurinol [extracellular]
   Evidence: PMID 17655371

42. uptake of oxypurinol by hepatocytes
   oxypurinol [extracellular] -> oxypurinol [cytosol]
   Genes: SLC22A7
   Evidence: PMID 17655371 Closed in the default model.

43. uptake of allopurinol by the hepatocytes
   allopurinol [extracellular] <-> allopurinol [cytosol]
   Genes: SLC22A7
   Evidence: PMID 17655371

44. uptake of allopurinol by the enterocytes
   Na+ [extracellular] + allopurinol [extracellular] -> Na+ [cytosol] + allopurinol [cytosol]
   Genes: SLC28A2 or SLC28A1 or SLC28A3
   Evidence: PMID 14625347, 17722647 Closed in the default model.

45. efflux of AM1Ac-cyclosporine into hepatic vein
   AM1Ac (cyclosporine) [cytosol] -> AM1Ac (cyclosporine) [extracellular]
   Evidence: PMID 1788988, 8361996, 8595701, 3276417 Closed in the default model.

46. efflux of AM1c-glucuronide into bile
   ATP [cytosol] + H2O [cytosol] + AM1c-glucuronide (cyclosporine) [cytosol] -> ADP [cytosol] + H+ [cytosol] + Pi [cytosol] + AM1c-glucuronide (cyclosporine) [extracellular]
   Evidence: PMID 8361996, 8595701, 3276417, 1788988 Closed in the default model.

47. release of S-carboxy ibuprofen glucuronide into hepatic vein
   S-carboxy ibuprofen glucuronide [cytosol] -> S-carboxy ibuprofen glucuronide [extracellular]
   Evidence: PMID 9515184 Closed in the default model.

48. de-lactonization of cerivastatin-M31 to cerivastatin-M23 in hepatocytes
   H+ + H2O + SAH + cerivastatin-M31 -> SAM + cerivastatin-M23  (cytosol)
   Evidence: PMID 9172950, 11950779, 15801541 Closed in the default model.

49. efflux of cerivastatin-M23 into bile
   ATP [cytosol] + H2O [cytosol] + cerivastatin-M23 [cytosol] -> ADP [cytosol] + H+ [cytosol] + Pi [cytosol] + cerivastatin-M23 [extracellular]
   Genes: ABCG2 Closed in the default model.

50. exit of cerivastatin-M23 into hepatic vein
   cerivastatin-M23 [cytosol] -> cerivastatin-M23 [extracellular]
   Evidence: PMID 10976657 Closed in the default model.

51. exit of deoxy-fluvastatin-dinor into hepatic vein for excretion in urine
   deoxy-fluvastatin-dinor [cytosol] -> deoxy-fluvastatin-dinor [extracellular]
   Evidence: PMID 8104114, 11368292 Closed in the default model.

52. efflux of N-desisopropyl-fluvastatin into bile for excretion into faeces
   ATP [cytosol] + H2O [cytosol] + N-desisopropyl-fluvastatin [cytosol] -> ADP [cytosol] + H+ [cytosol] + Pi [cytosol] + N-desisopropyl-fluvastatin [extracellular] Closed in the default model.

53. efflux of 31-O-Desmethyl,19-Hydroxy,37, 39-Epoxy-tacrolimus into bile
   ATP [cytosol] + H2O [cytosol] + 31-O-Desmethyl,19-Hydroxy,37, 39-Epoxy-tacrolimus [cytosol] -> ADP [cytosol] + H+ [cytosol] + Pi [cytosol] + 31-O-Desmethyl,19-Hydroxy,37, 39-Epoxy-tacrolimus [extracellular]
   Evidence: PMID 10348790, 17965516, 12190331, 7534100 Closed in the default model.

54. exit of 31-O-Desmethyl,19-Hydroxy,37, 39-Epoxy-tacrolimus into hepatic vein
   31-O-Desmethyl,19-Hydroxy,37, 39-Epoxy-tacrolimus [cytosol] -> 31-O-Desmethyl,19-Hydroxy,37, 39-Epoxy-tacrolimus [extracellular]
   Evidence: PMID 10348790, 17965516, 12190331, 7534100 Closed in the default model.

55. exit of des-isopropyl-dihydro-fluvastatin-tetranor-glucuronide into hepatic vein for excretion in urine
   des-isopropyl-dihydro-fluvastatin-tetranor-glucuronide [cytosol] -> des-isopropyl-dihydro-fluvastatin-tetranor-glucuronide [extracellular]
   Evidence: PMID 8104114, 11368292 Closed in the default model.

56. exit of des-isopropyl-dihydro-fluvastatin-tetranor into hepatic vein for excretion in urine
   des-isopropyl-dihydro-fluvastatin-tetranor [cytosol] -> des-isopropyl-dihydro-fluvastatin-tetranor [extracellular]
   Evidence: PMID 8104114, 11368292 Closed in the default model.

57. efflux of glucuronide-conjugate of 3-methoxy-acetaminophen into hepatic vein
   ATP [cytosol] + H2O [cytosol] + glucuronide-conjugate of 3-methoxy-acetaminophen [cytosol] -> ADP [cytosol] + H+ [cytosol] + Pi [cytosol] + glucuronide-conjugate of 3-methoxy-acetaminophen [extracellular]
   Evidence: PMID 1026559, 11215692 Closed in the default model.

58. efflux of glucuronide-thiomethyl-acetaminophen conjugate into hepatic vein
   ATP [cytosol] + H2O [cytosol] + glucuronide-thiomethyl-acetaminophen conjugate [cytosol] -> ADP [cytosol] + H+ [cytosol] + Pi [cytosol] + glucuronide-thiomethyl-acetaminophen conjugate [extracellular]
   Evidence: PMID 1026559, 11215692 Closed in the default model.

59. uptake of ibuprofen-R into hepatocytes
   urate [cytosol] + ibuprofen-R [extracellular] <-> urate [extracellular] + ibuprofen-R [cytosol]
   Evidence: PMID 9918568, 21389119, 10462545, 18309312, 12883891

60. thioesterification of ibuprofen_R in hepatocytes, EC 6.2.1.3
   ATP + CoA + ibuprofen-R -> AMP + PPi + ibuprofen-CoA-R form  (cytosol)
   Genes: ACSL1
   Evidence: PMID 10725307, 1859831, 8381432, 18988084 Closed in the default model.

61. chiral conversion of R to S form of iburpofen in hepatocytes, EC 5.1.99.4
   ibuprofen-CoA-R form -> ibuprofen-CoA-S form  (cytosol)
   Genes: AMACR
   Evidence: PMID 8381432, 19949916 Closed in the default model.

62. hydrolysis of ibuprofen-CoA in hepatocytes, EC 3.1.2.2, 3.1.2.27, 3.1.2.-
   H2O + ibuprofen-CoA-S form -> CoA + H+ + ibuprofen-S  (cytosol)
   Genes: ACOT8 or ACOT2 or ACOT11 or ACOT4
   Evidence: PMID 9299485 Closed in the default model.

63. biliary excretion of ibuprofen from hepatocytes
   ATP [cytosol] + H2O [cytosol] + ibuprofen-S [cytosol] -> ADP [cytosol] + H+ [cytosol] + Pi [cytosol] + ibuprofen-S [extracellular]
   Evidence: PMID 20032540 Closed in the default model.

64. uptake of ibuprofen-S into hepatocytes
   urate [cytosol] + ibuprofen-S [extracellular] -> urate [extracellular] + ibuprofen-S [cytosol]
   Evidence: PMID 9918568, 21389119, 10462545, 18309312, 12883891 Closed in the default model.

65. IBUP_Sitr
   ibuprofen-S [cytosol] -> ibuprofen-S [endoplasmic reticulum] Closed in the default model.

66. glucuronidation of ibuprofen in hepatocytes, EC 2.4.1.17
   UDP-glucuronate + ibuprofen-S -> UDP + ibuprofen acyl glucuronide  (endoplasmic reticulum)
   Genes: UGT2B7 or UGT1A9 or UGT1A3
   Evidence: PMID 21862693, 11154740, 10836148, 20926620 Closed in the default model.

67. IBUPGLUCitr
   ibuprofen acyl glucuronide [endoplasmic reticulum] -> ibuprofen acyl glucuronide [cytosol] Closed in the default model.

68. release of iboprofen acyl glucuronides into the portal blood
   ATP [cytosol] + H2O [cytosol] + ibuprofen acyl glucuronide [cytosol] -> ADP [cytosol] + H+ [cytosol] + Pi [cytosol] + ibuprofen acyl glucuronide [extracellular]
   Evidence: PMID 19889793 Closed in the default model.

69. uptake of ibuprofen acyl glucuronide into hepatocytes
   ibuprofen acyl glucuronide [extracellular] -> ibuprofen acyl glucuronide [cytosol] Closed in the default model.

70. oxidation of S-ibuprofen to 1-hydroxy ibuprofen, EC 1.14.13.-
   H+ + NADPH + O2 + ibuprofen-S -> H2O + NADP+ + 1-hydroxy S-ibuprofen  (endoplasmic reticulum)
   Genes: CYP2C9
   Evidence: PMID 12296989 Closed in the default model.

71. glucuronidation of 1-hydroxy ibuprofen, EC 2.4.1.17
   UDP-glucuronate + 1-hydroxy S-ibuprofen -> UDP + 1-hydroxy S-ibuprofen-glucuronide  (endoplasmic reticulum)
   Genes: UGT2B7 or UGT1A9 or UGT1A3
   Evidence: PMID 9515184 Closed in the default model.

72. 1HIBUPGLUitr
   1-hydroxy S-ibuprofen-glucuronide [endoplasmic reticulum] -> 1-hydroxy S-ibuprofen-glucuronide [cytosol] Closed in the default model.

73. release of 1-hydroxy S-ibuprofen-glucuronide into hepatic vein
   1-hydroxy S-ibuprofen-glucuronide [cytosol] -> 1-hydroxy S-ibuprofen-glucuronide [extracellular]
   Evidence: PMID 9515184 Closed in the default model.

74. 1HIBUP_Sitr
   1-hydroxy S-ibuprofen [endoplasmic reticulum] -> 1-hydroxy S-ibuprofen [cytosol] Closed in the default model.

75. release of 1-hydroxy-ibuprofen into hepatic vein
   1-hydroxy S-ibuprofen [cytosol] -> 1-hydroxy S-ibuprofen [extracellular]
   Evidence: PMID 9515184 Closed in the default model.

76. oxidation of S-ibuprofen to 2-hydroxy-ibuprofen in heaptocytes, EC 1.14.13.-, 1.14.14.1
   H+ + NADPH + O2 + ibuprofen-S -> H2O + NADP+ + 2-hydroxy-S-ibuprofen  (endoplasmic reticulum)
   Genes: CYP2C9 or CYP2C8 or CYP3A4 or CYP2C19
   Evidence: PMID 9296349, 12296989, 18787056 Closed in the default model.

77. glucuronidation of S-2-hydroxy ibuprofen, EC 2.4.1.17
   UDP-glucuronate + 2-hydroxy-S-ibuprofen -> UDP + 2-hydroxy S-ibuprofen-glucuronide  (endoplasmic reticulum)
   Genes: UGT2B7 or UGT1A9 or UGT1A3
   Evidence: PMID 9515184 Closed in the default model.

78. 2HIBUPGLUC_Sitr
   2-hydroxy S-ibuprofen-glucuronide [endoplasmic reticulum] -> 2-hydroxy S-ibuprofen-glucuronide [cytosol] Closed in the default model.

79. release of 2-hydroxy S-ibuprofen-glucuronide into hepatic vein
   2-hydroxy S-ibuprofen-glucuronide [cytosol] -> 2-hydroxy S-ibuprofen-glucuronide [extracellular]
   Evidence: PMID 9515184 Closed in the default model.

80. 2HIBUP_Sitr
   2-hydroxy-S-ibuprofen [endoplasmic reticulum] -> 2-hydroxy-S-ibuprofen [cytosol] Closed in the default model.

81. release of S-2-hydroxy-ibuprofen into hepatic vein
   2-hydroxy-S-ibuprofen [cytosol] -> 2-hydroxy-S-ibuprofen [extracellular]
   Evidence: PMID 9515184 Closed in the default model.

82. oxidation of S-ibuprofen to 3-hydroxy-ibuprofen in heaptocytes, EC 1.14.13.-, 1.14.14.1
   H+ + NADPH + O2 + ibuprofen-S -> H2O + NADP+ + 3-hydroxy S-ibuprofen  (endoplasmic reticulum)
   Genes: CYP2C9 or CYP2C8 or CYP3A4 or CYP2C19
   Evidence: PMID 9296349, 18787056 Closed in the default model.

83. glucuronidation of S-3-hydroxy ibuprofen, EC 2.4.1.17
   UDP-glucuronate + 3-hydroxy S-ibuprofen -> UDP + 3-hydroxy S-ibuprofen-glucuronide  (endoplasmic reticulum)
   Genes: UGT2B7 or UGT1A9 or UGT1A3
   Evidence: PMID 9515184 Closed in the default model.

84. 3HIBUPGLUC_Sitr
   3-hydroxy S-ibuprofen-glucuronide [endoplasmic reticulum] -> 3-hydroxy S-ibuprofen-glucuronide [cytosol] Closed in the default model.

85. release of 3-hydroxy S-ibuprofen-glucuronide into hepatic vein
   3-hydroxy S-ibuprofen-glucuronide [cytosol] -> 3-hydroxy S-ibuprofen-glucuronide [extracellular]
   Evidence: PMID 9515184 Closed in the default model.

86. 3HIBUP_Sitr
   3-hydroxy S-ibuprofen [endoplasmic reticulum] -> 3-hydroxy S-ibuprofen [cytosol] Closed in the default model.

87. release of S-3-hydroxy-ibuprofen into hepatic vein
   3-hydroxy S-ibuprofen [cytosol] -> 3-hydroxy S-ibuprofen [extracellular]
   Evidence: PMID 9515184 Closed in the default model.

88. oxidation of S-3-hydroxy ibuprofen to S-carboxy ibuprofen, EC 1.14.13.-
   O2 + 3-hydroxy S-ibuprofen -> H+ + H2O + S-carboxy ibuprofen  (cytosol)
   Genes: CYP2C9
   Evidence: PMID 9515184, 12296989, 9296349 Closed in the default model.

89. release of S-carboxy ibuprofen into hepatic vein
   S-carboxy ibuprofen [cytosol] -> S-carboxy ibuprofen [extracellular]
   Evidence: PMID 9515184 Closed in the default model.

90. CARIBUP_Sitr
   S-carboxy ibuprofen [cytosol] -> S-carboxy ibuprofen [endoplasmic reticulum] Closed in the default model.

91. glucuronidation of S-carboxy ibuprofen, EC 2.4.1.17
   UDP-glucuronate + S-carboxy ibuprofen -> UDP + S-carboxy ibuprofen glucuronide  (endoplasmic reticulum)
   Genes: UGT2B7 or UGT1A9 or UGT1A3
   Evidence: PMID 9515184 Closed in the default model.

92. passive diffusion of ibuprofen_S
   ibuprofen-S [extracellular] -> ibuprofen-S [cytosol]
   Evidence: PMID 20726987 Closed in the default model.

93. taurine conjugation of S-ibuprofen
   taurine + ibuprofen-CoA-S form -> CoA + H+ + taurine conjugate of S-ibuprofen  (cytosol) Closed in the default model.

94. release of taurine conjugate of S-ibuprofen into hepatic vein
   taurine conjugate of S-ibuprofen [cytosol] -> taurine conjugate of S-ibuprofen [extracellular]
   Evidence: PMID 9515184 Closed in the default model.

95. passive diffusion of ibuprofen_R
   ibuprofen-R [extracellular] <-> ibuprofen-R [cytosol]
   Evidence: PMID 20726987

96. IBUP_Ritr
   ibuprofen-R [cytosol] -> ibuprofen-R [endoplasmic reticulum] Closed in the default model.

97. oxidation of R-ibuprofen to 2-hydroxy-ibuprofen in heaptocytes, EC 1.14.13.-, 1.14.14.1
   H+ + NADPH + O2 + ibuprofen-R -> H2O + NADP+ + 2-hydroxy-R-ibuprofen  (endoplasmic reticulum)
   Genes: CYP2C9 or CYP2C8 or CYP3A4 or CYP2C19
   Evidence: PMID 9296349, 18787056 Closed in the default model.

98. 2HIBUP_Ritr
   2-hydroxy-R-ibuprofen [endoplasmic reticulum] -> 2-hydroxy-R-ibuprofen [cytosol] Closed in the default model.

99. release of R-2-hydroxy-ibuprofen into hepatic vein
   2-hydroxy-R-ibuprofen [cytosol] -> 2-hydroxy-R-ibuprofen [extracellular]
   Evidence: PMID 9515184 Closed in the default model.

100. oxidation of R-ibuprofen to 3-hydroxy-ibuprofen in heaptocytes, EC 1.14.13.-, 1.14.14.1
   H+ + NADPH + O2 + ibuprofen-R -> H2O + NADP+ + 3-hydroxy R-ibuprofen  (endoplasmic reticulum)
   Genes: CYP2C9 or CYP2C8 or CYP3A4 or CYP2C19
   Evidence: PMID 9296349, 18787056 Closed in the default model.

101. 3HIBUP_Ritr
   3-hydroxy R-ibuprofen [endoplasmic reticulum] -> 3-hydroxy R-ibuprofen [cytosol] Closed in the default model.

102. release of R-3-hydroxy-ibuprofen into hepatic vein
   3-hydroxy R-ibuprofen [cytosol] -> 3-hydroxy R-ibuprofen [extracellular]
   Evidence: PMID 9515184 Closed in the default model.

103. oxidation of R-3-hydroxy ibuprofen to R-carboxy ibuprofen, EC 1.14.13.-
   O2 + 3-hydroxy R-ibuprofen -> H+ + H2O + R-carboxy ibuprofen  (cytosol)
   Genes: CYP2C9
   Evidence: PMID 9515184, 12296989, 9296349 Closed in the default model.

104. release of R-carboxy ibuprofen into hepatic vein
   R-carboxy ibuprofen [cytosol] -> R-carboxy ibuprofen [extracellular]
   Evidence: PMID 9515184 Closed in the default model.

105. uptake of Losartan-E3174 into hepatocytes via diffusion
   Losartan-E3174/ losartan-M6 [extracellular] -> Losartan-E3174/ losartan-M6 [cytosol]
   Evidence: PMID 16029066 Closed in the default model.

106. efflux of Losartan-N1-glucuronide into hepatic vein
   Losartan-N1-glucuronide [cytosol] -> Losartan-N1-glucuronide [extracellular]
   Evidence: PMID 9918907, 16029066, 9518174, 1352222 Closed in the default model.

107. efflux of Losartan-M1 into hepatic vein
   Losartan-M1 [cytosol] -> Losartan-M1 [extracellular]
   Evidence: PMID 9918907, 16029066, 9518174, 1352222 Closed in the default model.

108. efflux of Losartan-M2 into hepatic vein
   Losartan-M2 [cytosol] -> Losartan-M2 [extracellular]
   Evidence: PMID 9918907, 16029066, 9518174, 1352222 Closed in the default model.

109. efflux of Losartan-M4 (glucuronide derivative) into hepatic vein
   Losartan-M4 (glucuronide derivative) [cytosol] -> Losartan-M4 (glucuronide derivative) [extracellular]
   Evidence: PMID 9918907, 16029066, 9518174, 1352222 Closed in the default model.

110. efflux of Losartan-M5 into hepatic vein
   Losartan-M5 [cytosol] -> Losartan-M5 [extracellular]
   Evidence: PMID 9918907, 16029066, 9518174, 1352222 Closed in the default model.

111. uptake of Losartan-N2-glucuronide / Losartan-M7 into hepatocytes via diffusion
   Losartan-N2-glucuronide / Losartan-M7 [extracellular] -> Losartan-N2-glucuronide / Losartan-M7 [cytosol]
   Evidence: PMID 16029066 Closed in the default model.

112. efflux of N-desmethyl-rosuvastatin into bile
   ATP [cytosol] + H2O [cytosol] + N-desmethyl-rosuvastatin [cytosol] -> ADP [cytosol] + H+ [cytosol] + Pi [cytosol] + N-desmethyl-rosuvastatin [extracellular]
   Genes: ABCG2 Closed in the default model.

113. oxidation of nifepine to nitropyridine metabolite in hepatocytes
   NADP+ + nifedipine -> H+ + NADPH + Nitropyridine metabolite of nifedipine  (cytosol)
   Evidence: PMID 3203042, 12814972, 3609112
   MetaNetX MNXR159779 Closed in the default model.

114. exit of nitropyridine metabolite of nifedipine into portal vein
   Nitropyridine metabolite of nifedipine [cytosol] -> Nitropyridine metabolite of nifedipine [extracellular]
   Evidence: PMID 3203042 Closed in the default model.

115. NFDNPYitr
   Nitropyridine metabolite of nifedipine [cytosol] -> Nitropyridine metabolite of nifedipine [endoplasmic reticulum] Closed in the default model.

116. demethylation of nitropyridine metabolite of nifedipine in hepatocytes
   SAH + Nitropyridine metabolite of nifedipine -> SAM + acid metabolite of nifedipine  (endoplasmic reticulum)
   Evidence: PMID 3203042, 12814972, 3609112 Closed in the default model.

117. oxidation of acid metabolite of nifedipine in hepatocytes, EC 1.14.13.-, 1.14.14.1
   H+ + NADPH + O2 + acid metabolite of nifedipine -> H2O + NADP+ + hydroxy metabolite of nifedipine  (endoplasmic reticulum)
   Genes: CYP3A5 or CYP3A4
   Evidence: PMID 3203042, 12814972, 3609112 Closed in the default model.

118. NFDOHitr
   hydroxy metabolite of nifedipine [endoplasmic reticulum] -> hydroxy metabolite of nifedipine [cytosol] Closed in the default model.

119. lactonization of hydroxy metabolite of nifedipine in hepatocytes
   H+ + hydroxy metabolite of nifedipine -> H2O + lactone form of nifedipine  (cytosol)
   Evidence: PMID 3203042, 12814972, 3609112 Closed in the default model.

120. exit of lactone form of nifedipine into portal vein
   lactone form of nifedipine [cytosol] -> lactone form of nifedipine [extracellular]
   Evidence: PMID 3203042 Closed in the default model.

121. exit of hydroxy metabolite of nifedipine into portal vein
   hydroxy metabolite of nifedipine [cytosol] -> hydroxy metabolite of nifedipine [extracellular]
   Evidence: PMID 3203042 Closed in the default model.

122. NFDACitr
   acid metabolite of nifedipine [endoplasmic reticulum] -> acid metabolite of nifedipine [cytosol] Closed in the default model.

123. exit of acid metabolite of nifedipine into portal vein
   acid metabolite of nifedipine [cytosol] -> acid metabolite of nifedipine [extracellular]
   Evidence: PMID 3203042 Closed in the default model.

124. efflux of pitavastatin-M3 into bile
   ATP [cytosol] + H2O [cytosol] + pitavastatin-M3 [cytosol] -> ADP [cytosol] + H+ [cytosol] + Pi [cytosol] + pitavastatin-M3 [extracellular]
   Genes: ABCG2 Closed in the default model.

125. efflux of rosuvastatin-5S-lactone into bile
   ATP [cytosol] + H2O [cytosol] + rosuvastatin-5S-lactone [cytosol] -> ADP [cytosol] + H+ [cytosol] + Pi [cytosol] + rosuvastatin-5S-lactone [extracellular]
   Genes: ABCG2 Closed in the default model.

126. conversion of lactone to open acid form of rosuvastatin, EC 3.1.1.81
   2 H2O + rosuvastatin-5S-lactone -> 2 H+ + rosuvastatin  (cytosol)
   Genes: PON3
   Evidence: PMID 14693307, 11256847, 22108655, 11950779, 15801541 Closed in the default model.

127. efflux of rosuvastatin by BCRP from the enterocytes into lumen
   ATP [cytosol] + H2O [cytosol] + rosuvastatin [cytosol] -> ADP [cytosol] + H+ [cytosol] + Pi [cytosol] + rosuvastatin [extracellular]
   Genes: ABCG2 Closed in the default model.

128. uptake of rosuvastatin by enterocytes
   HCO3- [cytosol] + rosuvastatin [extracellular] -> HCO3- [extracellular] + rosuvastatin [cytosol]
   Genes: SLCO1A2 or SLCO2B1 Closed in the default model.

129. uptake of 3-hydroxy pravastatin by hepatocytes
   HCO3- [cytosol] + 3'-S-hydroxy-pravastatin [extracellular] <-> HCO3- [extracellular] + 3'-S-hydroxy-pravastatin [cytosol]
   Genes: SLCO1B1 or SLCO2B1
   Evidence: PMID 17177112

130. efflux of 3-S-hydroxy-pravastatin into bile
   ATP [cytosol] + H2O [cytosol] + 3'-S-hydroxy-pravastatin [cytosol] -> ADP [cytosol] + H+ [cytosol] + Pi [cytosol] + 3'-S-hydroxy-pravastatin [extracellular]
   Genes: ABCC2 or ABCB11 or ABCG2
   Evidence: PMID 16714062, 17177112 Closed in the default model.

131. 3-hydroxy pravastatin exit into portal blood
   3'-S-hydroxy-pravastatin [cytosol] -> 3'-S-hydroxy-pravastatin [extracellular]
   Evidence: PMID 11192473 Closed in the default model.

132. 3HPVSCOAhc
   ATP + CoA + 3'-S-hydroxy-pravastatin -> AMP + PPi + 3'-S-hydroxy-pravastatin-CoA  (cytosol)

133. 3HPVSCOAitm
   3'-S-hydroxy-pravastatin-CoA [mitochondria] <-> 3'-S-hydroxy-pravastatin-CoA [cytosol]

134. 3HPVSCOAitx
   3'-S-hydroxy-pravastatin-CoA [cytosol] -> 3'-S-hydroxy-pravastatin-CoA [peroxisome] Closed in the default model.

135. beta oxidation of 3-S-hydroxy-pravastatin-CoA to tetranor-CoA in hepatocytes, peroxisomes, EC 1.3.3.6, 4.2.1.17, 1.1.1.35, 2.3.1.16
   2 CoA + 2 H2O + 2 NAD+ + O2 + 3'-S-hydroxy-pravastatin-CoA -> 2 acetyl-CoA + 2 H+ + 2 H2O2 + 2 NADH + 3'-S-hydroxy-pravastatin-tetranor-CoA  (peroxisome)
   Genes: ACAA1 or EHHADH or HSD17B4 or ACOX1
   Evidence: PMID 1680649 Closed in the default model.

136. 3HPVSTETCOAitx
   3'-S-hydroxy-pravastatin-tetranor-CoA [peroxisome] -> 3'-S-hydroxy-pravastatin-tetranor-CoA [cytosol] Closed in the default model.

137. exit of rosuvastatin into hepatic vein
   rosuvastatin [cytosol] -> rosuvastatin [extracellular]
   Evidence: PMID 11256847, 14693307 Closed in the default model.

138. RSVitr
   rosuvastatin [cytosol] -> rosuvastatin [endoplasmic reticulum] Closed in the default model.

139. demethylation of rosuvastatin in hepatocytes, EC 1.14.13.-
   H+ + NADPH + O2 + 2 SAH + rosuvastatin -> H2O2 + NADP+ + 2 SAM + N-desmethyl-rosuvastatin  (endoplasmic reticulum)
   Genes: CYP2C9 or CYP2C19
   Evidence: PMID 14693307, 11256847, 22108655 Closed in the default model.

140. glucuronidation of rosuvastatin in hepatocytes
   2 UDP-glucuronate + rosuvastatin -> 2 UDP + rosuvastatin-glucuronide  (endoplasmic reticulum)
   Evidence: PMID 14693307, 11256847, 22108655 Closed in the default model.

141. spontaneous conversion to rosuvastatin-5S-lactone in hepatocytes
   rosuvastatin-glucuronide -> 2 glucuronate + rosuvastatin-5S-lactone  (endoplasmic reticulum)
   Evidence: PMID 14693307, 11256847, 22108655, 11950779, 15801541 Closed in the default model.

142. beta-glucuronidase of rosuvastatin-glucuronide in hepatocytes
   2 H2O + rosuvastatin-glucuronide -> 2 glucuronate + 2 H+ + rosuvastatin  (endoplasmic reticulum)
   Evidence: PMID 14693307, 11256847, 22108655, 11950779, 15801541 Closed in the default model.

143. efflux of thiomethyl-sulphoxide-acetaminophen-glucuronide into hepatic vein
   ATP [cytosol] + H2O [cytosol] + thiomethyl-sulphoxide-acetaminophen-glucuronide [cytosol] -> ADP [cytosol] + H+ [cytosol] + Pi [cytosol] + thiomethyl-sulphoxide-acetaminophen-glucuronide [extracellular]
   Evidence: PMID 1026559, 11215692 Closed in the default model.

144. 3ISPVSitr
   3-alpha-iso-pravastatin [endoplasmic reticulum] -> 3-alpha-iso-pravastatin [cytosol] Closed in the default model.

145. efflux of 3-alpha-iso-pravastatin into bile
   ATP [cytosol] + H2O [cytosol] + 3-alpha-iso-pravastatin [cytosol] -> ADP [cytosol] + H+ [cytosol] + Pi [cytosol] + 3-alpha-iso-pravastatin [extracellular]
   Genes: ABCC2 or ABCB11 or ABCG2
   Evidence: PMID 16714062, 17177112 Closed in the default model.